Organism: Bos taurus
Category: Metabolite Pathway / Metabolic
Propagated by homology from SMP0017350

Summary
A triglyceride (TG, triacylglycerol, TAG, or triacylglyceride) is an ester derived from glycerol and three fatty acids. Triglycerides are the main constituents of body fat in humans and other animals, as well as vegetable fat. They are also present in the blood to enable the bidirectional transference of adipose fat and blood glucose from the liver, and are a major component of human skin oils (Wikipedia). De novo biosynthesis of triglycerides is also known as the phosphatidic acid pathway, and it is mainly associated with the liver and adipose tissue. All membrane-localized enzymes are coloured dark green in the image. First, dihydroxyacetone phosphate (or glycerone phosphate) from glycolysis is used by the cytosolic enzyme glycerol-3-phosphate dehydrogenase [NAD(+)] to synthesize sn-glycerol 3-phosphate. Second, the mitochondrial outer membrane enzyme glycerol-3-phosphate acyltransferase esterifies an acyl-group to the sn-1 position of sn-glycerol 3-phosphate to form 1-acyl-sn-glycerol 3-phosphate (lysophosphatidic acid or LPA). The next three steps are localized to the endoplasmic reticulum membrane. The enzyme 1-acyl-sn-glycerol-3-phosphate acyltransferase converts LPA into phosphatidic acid (1,2-diacyl-sn-glycerol 3-phosphate) by esterifying an acyl-group to the sn-2 position of the glycerol backbone. Next, magnesium-dependent phosphatidate phosphatase catalyzes the conversion of phosphatidic acid into diacylglycerol. Last, the enzyme diacylglycerol O-acyltransferase synthesizes triacylglycerol from diacylglycerol and a fatty acyl-CoA.

Proteins
Glycerol-3-phosphate dehydrogenase [NAD(+)], cytoplasmic (GPD1, Q5EA88); Dihydroxyacetone phosphate acyltransferase (GNPAT, A4IF87); Lipin 1 (LPIN1, E1BPE8); Diacylglycerol O-acyltransferase 1 (DGAT1, Q8MK44); 1-acyl-sn-glycerol-3-phosphate acyltransferase alpha (AGPAT1, Q95JH2)

Metabolites
Coenzyme A; DG(15:0/18:3(6Z,9Z,12Z)/0:0); Dihydroxyacetone phosphate; Eicosatetraenoyl-CoA; Glycerol 3-phosphate; Hydrogen Ion; LPA(15:0/0:0); NAD; NADH; PA(15:0/18:3(6Z,9Z,12Z)); Pentadecanoyl-CoA; Phosphate; TG(15:0/18:3(6Z,9Z,12Z)/20:4(8Z,11Z,14Z,17Z)); Water; gamma-Linolenoyl-CoA

Reactions
1. NADH + Dihydroxyacetone phosphate + Hydrogen Ion => NAD + Glycerol 3-phosphate; catalyst: Glycerol-3-phosphate dehydrogenase [NAD(+)], cytoplasmic (GPD1)
2. Pentadecanoyl-CoA + Glycerol 3-phosphate => Coenzyme A + LPA(15:0/0:0); catalyst: Dihydroxyacetone phosphate acyltransferase (GNPAT)
3. Transport: LPA(15:0/0:0) [Mitochondrial Outer Membrane] => LPA(15:0/0:0) [Endoplasmic Reticulum Membrane]
4. LPA(15:0/0:0) + gamma-Linolenoyl-CoA => Coenzyme A + PA(15:0/18:3(6Z,9Z,12Z)); catalyst: 1-acyl-sn-glycerol-3-phosphate acyltransferase alpha (AGPAT1)
5. PA(15:0/18:3(6Z,9Z,12Z)) + Water => DG(15:0/18:3(6Z,9Z,12Z)/0:0) + Phosphate; catalyst: Lipin 1 (LPIN1)
6. DG(15:0/18:3(6Z,9Z,12Z)/0:0) + Eicosatetraenoyl-CoA => Coenzyme A + TG(15:0/18:3(6Z,9Z,12Z)/20:4(8Z,11Z,14Z,17Z)); catalyst: Diacylglycerol O-acyltransferase 1 (DGAT1)

Linked pathways
Glycolysis via Dihydroxyacetone phosphate

References
PMID 8944226, PMID 16305752, PMID 11860120, PMID 19393038, PMID 11827942, PMID 12077321

Pathway: De Novo Triacylglycerol Biosynthesis TG(15:0/18:3(6Z,9Z,12Z)/20:4(8Z,11Z,14Z,17Z)) (SMP0073670, PW074686)